Selenoamino acid metabolism in an organism or community that the file does not name
Subsystem of iPneu (maureencarey/paradigm), a genome-scale metabolic model of an organism or community that the file does not name. It holds 3 reactions and 1 gene.
The model file names no subsystems; reactions are grouped by the subsystem or pathway that their identifiers have in BiGG, VMH, KEGG or MetaCyc, so a group may be only a fragment of its pathway.

reaction | equation | compartment | EC | gene rule | PMID
SELTORc: Selenite:ferredoxin oxidoreductase, cytosol | 6 Reduced ferredoxin + Selenite -> 6 Oxidized ferredoxin + 3 H2O + 6 H+ + Selenide | cytoplasm | 1.8.7.1 | - | -
SELNPS: Selenophosphate synthase | ATP + H2O + Selenide -> AMP + Phosphate + Selenophosphate | cytoplasm | 2.7.9.3 | M153_770006077 | -
SELNPS_cho: Selenophosphate synthase | ATP + H2O + Selenide -> AMP + 2 H+ + Phosphate + Selenophosphate | cytoplasm | 2.7.9.3 | M153_770006077 | -